# Cardiolipin Biosynthesis CL(a-13:0/15:0/a-17:0/25:0) (SMP0232156)

Organism: Homo sapiens
Category: Metabolite Pathway / Metabolic

## Summary
Cardiolipin (CL) is an important component of the inner mitochondrial membrane where it constitutes about 20% of the total lipid composition. It is essential for the optimal function of numerous enzymes that are involved in mitochondrial energy metabolism (Wikipedia). Cardiolipin biosynthesis occurs mainly in the mitochondria, but there also exists an alternative synthesis route for CDP-diacylglycerol that takes place in the endoplasmic reticulum. This second route may supplement this pathway. All membrane-localized enzymes are coloured dark green in the image. First, dihydroxyacetone phosphate (or glycerone phosphate) from glycolysis is used by the cytosolic enzyme glycerol-3-phosphate dehydrogenase [NAD(+)] to synthesize sn-glycerol 3-phosphate. Second, the mitochondrial outer membrane enzyme glycerol-3-phosphate acyltransferase esterifies an acyl-group to the sn-1 position of sn-glycerol 3-phosphate to form 1-acyl-sn-glycerol 3-phosphate (lysophosphatidic acid or LPA). Third, the enzyme 1-acyl-sn-glycerol-3-phosphate acyltransferase converts LPA into phosphatidic acid (PA or 1,2-diacyl-sn-glycerol 3-phosphate) by esterifying an acyl-group to the sn-2 position of the glycerol backbone. PA is then transferred to the inner mitochondrial membrane to continue cardiolipin synthesis. Fourth, magnesium-dependent phosphatidate cytidylyltransferase catalyzes the conversion of PA into CDP-diacylglycerol. Fifth, CDP-diacylglycerol--glycerol-3-phosphate 3-phosphatidyltransferase synthesizes phosphatidylglycerophosphate (PGP). Sixth, phosphatidylglycerophosphatase and protein-tyrosine phosphatase dephosphorylates PGP to form phosphatidylglycerol (PG). Last, cardiolipin synthase catalyzes the synthesis of cardiolipin by transferring a phosphatidyl group from a second CDP-diacylglycerol to PG. It requires a divalent metal cation cofactor.

## Reactions among these elements
1. Dihydroxyacetone phosphate + NADH => Glycerol 3-phosphate + NAD; catalyst: Glycerol-3-phosphate dehydrogenase [NAD(+)], cytoplasmic (GPD1)
2. Anteisotridecanoyl-CoA + Glycerol 3-phosphate => Coenzyme A + LysoPA(a-13:0/0:0); catalyst: Glycerol-3-phosphate acyltransferase (GPAM)

## Proteins
Glycerol-3-phosphate dehydrogenase [NAD(+)], cytoplasmic (GPD1, P21695); 1-Acyl-sn-glycerol-3-phosphate acyltransferase epsilon (AGPAT5, Q9NUQ2); Phosphatidate cytidylyltransferase 2 (CDS2, O95674); CDP-diacylglycerol--glycerol-3-phosphate 3-phosphatidyltransferase, mitochondrial (PGS1, Q32NB8); Phosphatidylglycerophosphatase and protein-tyrosine phosphatase 1 (PTPMT1, Q8WUK0); Cardiolipin synthase (CRLS1, Q9UJA2); Glycerol-3-phosphate acyltransferase

## Genes in the diagram
GPAM

## Metabolites
Anteisotridecanoyl-CoA; Coenzyme A; Cytidine monophosphate; Cytidine triphosphate; Dihydroxyacetone phosphate; Glycerol 3-phosphate; Hydrogen Ion; LysoPA(a-13:0/0:0); NAD; NADH; Pentadecanoyl-CoA; PG(16:0/16:0); Phosphate; Pyrophosphate; Water

## References
PMID 16678169, PMID 21173190, PMID 22409430, PMID 18238778, PMID 24549054, PMID 7772607, PMID 14702039, PMID 17974005